# Cardiolipin Biosynthesis CL(14:0/15:0/15:1(9Z)/16:1(9Z)) (SMP0007859, PW008717)

Organism: Saccharomyces cerevisiae
Category: Metabolic

## Description
The biosynthesis of cardiolipin (CL) begins in the endoplasmic reticulum. Glycerone phosphate interacts with an NADPH resulting in the release of NADP and glycerol 3-phosphate. Glycerol 3-phosphate reacts with glycerol-3-phosphate O-acyltransferase resulting in the release of 1-acyl-sn-glycerol 3-phosphate (lysophosphatidic acid or LysoPA). The resulting compound reacts with an acyl-CoA via lysophosphatidate acyltransferase, resulting in the release of a phosphatidic acid (PA or 1,2-diacyl-sn-glycerol 3-phosphate). Phosphatidic acid is transported to the mitochondrial outer membrane. Once in, it gets transported into the mitochondrial inner membrane. The phosphatidic acid reacts with cytidine triphosphate through a phosphatidate cytidyltransferase resulting in the release of a CDP-diacylglycerol (CDP-DG). The resulting compound reacts with a glycerol 3-phosphate through a CDP-diacylglycerol-glycerol-3-phosphate 3-phosphatidyltransferase resulting in the release of cytidine monophosphate and phosphatidylglycerophosphate (PGP). PGP reacts with phosphatidylglycerophosphatase GEP4 resulting in the release of phosphatidylglycerol (PG). PG reacts with a CDP-DG through a cardiolipin synthase resulting in the release of CL and cytidine monophosphate. Cardiolipin remodelling begins with the removal of an acyl chain to form 1-monolysocardiolipin (1-MLCL) via the lipase Cld1p. This is followed by the enzyme Taz1p transferring an acyl chain from a phospholipid (e.g. phosphatidylcholine) to reform cardiolipin.

## Proteins
Glycerol-3-phosphate O-acyltransferase 2 (GPT2, P36148); Glycerol-3-phosphate O-acyltransferase 1 (SCT1, P32784); acyl-CoA:lyso-phospholipid acyltransferase (ALE1, Q08548); Probable 1-acyl-sn-glycerol-3-phosphate acyltransferase (SLC1, P33333); Lipase 4 (TGL4, P36165); Lysophosphatidic acid:oleoyl-CoA acyltransferase 1 (LOA1, Q06508); Lipase 5 (TGL5, Q12043); CDP-diacylglycerol--glycerol-3-phosphate 3-phosphatidyltransferase (PGS1, P25578); Phosphatidate cytidylyltransferase, mitochondrial (TAM41, P53230); Phosphatidylglycerophosphatase GEP4, mitochondrial (GEP4, P38812); Protein UPS1, mitochondrial (UPS1, Q05776); Mitochondrial distribution and morphology protein 34 (MDM34, P53083); Phosphatidate cytidylyltransferase (CDS1, P38221); Mitochondrial distribution and morphology protein 35 (MDM35, O60200); Maintenance of mitochondrial morphology protein 1 (MMM1, P41800); Mitochondrial distribution and morphology protein 10 (MDM10, P18409); Mitochondrial distribution and morphology protein 12 (MDM12, Q92328); Cardiolipin synthase (CMP-forming) (CRD1, Q07560); lipase Cldp1 (CENPK1137D_3078, N1P9W4); transacylase Taz1p (CENPK1137D_1833, N1NWI7)

## Metabolites
(2E)-Hexadecenoyl-CoA; 1-MLCL(0:0/15:0/15:1(9Z)/16:1(9Z)); 1-palmitoylglycerol 3-phosphate; 2-MLCL(15:0/15:1(9Z)/16:1(9Z)/0:0); CDP-DG(14:0/15:0); CDP-DG(15:1(9Z)/16:1(9Z)); CL(14:0/15:0/15:1(9Z)/16:1(9Z)); Coenzyme A; Cytidine monophosphate; Cytidine triphosphate; Glycerol 3-phosphate; Glycerone phosphate; Hydrogen Ion; NADP; NADPH; PA(14:0/15:0); PG(14:0/15:0); PGP(14:0/15:0); Palmityl-CoA; Phosphate; Pyrophosphate; Water

## Reactions and transport
1. Hydrogen Ion + Glycerone phosphate + NADPH => NADP + Glycerol 3-phosphate
2. (2E)-Hexadecenoyl-CoA + Glycerol 3-phosphate => Coenzyme A + 1-palmitoylglycerol 3-phosphate; catalysed by Glycerol-3-phosphate O-acyltransferase (GPT2, SCT1)
3. Palmityl-CoA + 1-palmitoylglycerol 3-phosphate => Coenzyme A + PA(14:0/15:0); catalysed by oleoyl-CoA: lysophosphatidate acyltransferase (LOA1, ALE1, TGL4, SLC1, TGL5)
4. Transport: PA(14:0/15:0) [Mitochondrial Outer Membrane] => PA(14:0/15:0) [Inner Membrane]; transporter: Ups1/Mdm35p heterodimer (UPS1, MDM35)
5. Transport: PA(14:0/15:0) [Endoplasmic Reticulum] => PA(14:0/15:0) [Mitochondrial Outer Membrane]; transporter: ERMES COMPLEX (MMM1, MDM12, MDM10, MDM34)
6. Cytidine triphosphate + PA(14:0/15:0) + Hydrogen Ion => CDP-DG(14:0/15:0) + Pyrophosphate; catalysed by Phosphatidate cytidylyltransferase (CDS1, TAM41); EC 2.7.7.41
7. CDP-DG(14:0/15:0) + Glycerol 3-phosphate => Cytidine monophosphate + Hydrogen Ion + PGP(14:0/15:0); catalysed by CDP-diacylglycerol--glycerol-3-phosphate 3-phosphatidyltransferase (PGS1); EC 2.7.8.5
8. Water + PGP(14:0/15:0) => PG(14:0/15:0) + Phosphate; catalysed by Phosphatidylglycerophosphatase GEP4, mitochondrial (GEP4); EC 3.1.3.27
9. PG(14:0/15:0) + CDP-DG(15:1(9Z)/16:1(9Z)) => Cytidine monophosphate + Hydrogen Ion + CL(14:0/15:0/15:1(9Z)/16:1(9Z)); catalysed by Cardiolipin synthase (CMP-forming) (CRD1); EC 2.7.8.41
10. CL(14:0/15:0/15:1(9Z)/16:1(9Z)) => CL(14:0/15:0/15:1(9Z)/16:1(9Z)) (the change is not specified)
11. CL(14:0/15:0/15:1(9Z)/16:1(9Z)) => 1-MLCL(0:0/15:0/15:1(9Z)/16:1(9Z)); catalysed by lipase Cldp1 (CENPK1137D_3078)
12. 1-MLCL(0:0/15:0/15:1(9Z)/16:1(9Z)) => 2-MLCL(15:0/15:1(9Z)/16:1(9Z)/0:0)
13. 2-MLCL(15:0/15:1(9Z)/16:1(9Z)/0:0) => 2-MLCL(15:0/15:1(9Z)/16:1(9Z)/0:0) (the change is not specified)
14. 2-MLCL(15:0/15:1(9Z)/16:1(9Z)/0:0) => CL(14:0/15:0/15:1(9Z)/16:1(9Z)); catalysed by transacylase Taz1p (CENPK1137D_1833)